# Starch and sucrose metabolism - Bdellovibrio bacteriovorus W
KEGG pathway bbw00500
Organism: Bdellovibrio bacteriovorus W (Prokaryotes > Bacteria > Bdellovibrionota > Bdellovibrio)
Derived from the reference map by orthology, which does not show that the pathway is active here.
Class: Metabolism > Carbohydrate metabolism

[Reactions]
D-Glucose 1-phosphate => UDP-glucose. UTP + D-Glucose 1-phosphate <=> Diphosphate + UDP-glucose (R00289, EC 2.7.7.9). Catalysed by UTP--glucose-1-phosphate uridylyltransferase: BDW_13795.
D-Glucose 1-phosphate <=> D-Glucose 6-phosphate (R08639, EC 5.4.2.2). Catalysed by phosphomannomutase / phosphoglucomutase: BDW_00055.
D-Glucose 6-phosphate <=> D-Fructose 6-phosphate (R00771, EC 5.3.1.9). Catalysed by glucose-6-phosphate isomerase: BDW_02540.
Cellulose => Cellodextrin. Cellulose + H2O <=> Cellulose + Cellodextrin (R11307, EC 3.2.1.4). Catalysed by endoglucanase: BDW_10700.
Cellodextrin <=> Cellobiose (R11308, EC 3.2.1.4). Catalysed by endoglucanase: BDW_10700.
